Valine, leucine and isoleucine biosynthesis in Thermotoga neapolitana DSM 4359
Subsystem of KBase model GCF_000018945.1, a genome-scale metabolic model of Thermotoga neapolitana DSM 4359. It holds 9 reactions and 6 genes.
The model file names no subsystems; reactions are grouped by the subsystem or pathway that their identifiers have in BiGG, VMH, KEGG or MetaCyc, so a group may be only a fragment of its pathway.

- 2-Aceto-2-hydroxybutanoate ⇌ (R)-3-Hydroxy-3-methyl-2-oxopentanoate in the cytosol. (S)-2-Aceto-2-hydroxybutanoate:NADP+ oxidoreductase (isomerizing) (EC 1.1.1.86, 5.4.99.3), encoded by CTN_RS00555.
- NADP + 2,3-Dihydroxy-3-methylvalerate ⇌ NADPH + H+ + (R)-3-Hydroxy-3-methyl-2-oxopentanoate in the cytosol. (R)-2,3-Dihydroxy-3-methylpentanoate:NADP+ oxidoreductase (isomerizing) (EC 1.1.1.86), encoded by CTN_RS00555.
- 3-Isopropylmalate ⇌ H2O + 2-Isopropylmaleate in the cytosol. 3-Isopropylmalate hydro-lyase (EC 4.2.1.33), encoded by CTN_RS00530 or CTN_RS00535 or (CTN_RS00530 and CTN_RS00535).
- 2-Isopropylmalate ⇌ H2O + 2-Isopropylmaleate in the cytosol. 2-Isopropylmalate hydro-lyase (EC 4.2.1.33), encoded by CTN_RS00530 or CTN_RS00535 or (CTN_RS00530 and CTN_RS00535).
- NAD + 3-Isopropylmalate ⇌ NADH + H+ + 2-isopropyl-3-oxosuccinate in the cytosol. 3-Isopropylmalate:NAD+ oxidoreductase (EC 1.1.1.85), encoded by CTN_RS00525.
- 2,3-Dihydroxy-3-methylvalerate → H2O + 3MOP in the cytosol. (R)-2,3-Dihydroxy-3-methylpentanoate hydro-lyase (EC 4.2.1.9), encoded by CTN_RS00550.
- NADP + 2,3-Dihydroxy-isovalerate ⇌ NADPH + H+ + 2-Oxo-3-hydroxyisovalerate in the cytosol. (R)-2,3-Dihydroxy-3-methylbutanoate:NADP+ oxidoreductase (isomerizing) (EC 1.1.1.86), encoded by CTN_RS00555.
- Pyruvate + L-Valine → L-Alanine + 3-Methyl-2-oxobutanoate in the cytosol. L-Valine:pyruvate aminotransferase (EC 2.6.1.66), no gene assigned.
- H2O + Acetyl-CoA + 3-Methyl-2-oxobutanoate → CoA + H+ + 2-Isopropylmalate in the cytosol. acetyl-CoA:3-methyl-2-oxobutanoate C-acetyltransferase (thioester-hydrolysing, carboxymethyl-forming) (EC 2.3.3.13, 4.1.3.12), encoded by CTN_RS00540.